Metabolic pathways - Polycladomyces abyssicola (part 6 of 7)
KEGG pathway pabs01100
Organism: Polycladomyces abyssicola (Prokaryotes > Bacteria > Bacilli > Polycladomyces)
Projected from a reference pathway through KEGG orthologs, so not all of it need apply to this organism.

## Further reactions
* dGTP <=> Deoxyguanosine. dGTP + H2O <=> Deoxyguanosine + Triphosphate (R01856, EC 3.1.5.1). Catalysed by dGTPase: JIR001_11780.
* Deoxyguanosine <=> dGMP. dGMP + H2O <=> Deoxyguanosine + Orthophosphate (R01968, EC 3.1.3.5, 3.1.3.89). Catalysed by 5'-nucleotidase: JIR001_04320, yunD; 5'-deoxynucleotidase: JIR001_27560.
* Deoxyguanosine <=> Guanine. Deoxyguanosine + Orthophosphate <=> Guanine + 2-Deoxy-D-ribose 1-phosphate (R01969, EC 2.4.2.1). Catalysed by purine-nucleoside phosphorylase: deoD, punA.
* Folinic acid <=> 5,10-Methenyltetrahydrofolate. ATP + Folinic acid + H+ <=> ADP + Orthophosphate + 5,10-Methenyltetrahydrofolate (R02301, EC 6.3.3.2). Catalysed by 5-formyltetrahydrofolate cyclo-ligase: JIR001_03270.
* Tetrahydrofolate <=> 10-Formyltetrahydrofolate. L-Methionyl-tRNA + 10-Formyltetrahydrofolate <=> Tetrahydrofolate + N-Formylmethionyl-tRNA (R03940, EC 2.1.2.9). Catalysed by methionyl-tRNA formyltransferase: fmt (JIR001_19750).
* Tetrahydrofolate <=> 5,10-Methenyltetrahydrofolate. 5'-Phosphoribosylglycinamide + 5,10-Methenyltetrahydrofolate + H2O <=> 5'-Phosphoribosyl-N-formylglycinamide + Tetrahydrofolate (R04326, EC 2.1.2.2). Catalysed by phosphoribosylglycinamide formyltransferase 1: purN.
* L-Methionine <=> 4-Methylthio-2-oxobutanoic acid. L-Methionine + H2O + Oxygen <=> 4-Methylthio-2-oxobutanoic acid + Ammonia + Hydrogen peroxide (R00648, EC 1.4.3.2). Catalysed by L-amino-acid oxidase: yobN.
* L-Methionine <=> Methanethiol. O-Acetyl-L-homoserine + Methanethiol <=> L-Methionine + Acetate (R00651, EC 2.5.1.49). Catalysed by O-acetylhomoserine (thiol)-lyase: JIR001_22470.
* Adenosine <=> Adenine. Adenosine + Orthophosphate <=> Adenine + alpha-D-Ribose 1-phosphate (R01561, EC 2.4.2.1). Catalysed by purine-nucleoside phosphorylase: deoD, punA; purine-nucleoside/S-methyl-5'-thioadenosine phosphorylase / adenosine deaminase: JIR001_20220.
* AMP <=> Adenine. AMP + Diphosphate <=> Adenine + 5-Phospho-alpha-D-ribose 1-diphosphate (R00190, EC 2.4.2.7). Catalysed by adenine phosphoribosyltransferase: JIR001_11340.
* dATP <=> dADP. dATP + Pyruvate <=> dADP + Phosphoenolpyruvate (R01138, EC 2.7.1.40). Catalysed by pyruvate kinase: pyk.
* dADP <=> dAMP. ATP + dAMP <=> ADP + dADP (R01547, EC 2.7.4.3). Catalysed by adenylate kinase: adk.
* dAMP <=> Deoxyadenosine. dAMP + H2O <=> Deoxyadenosine + Orthophosphate (R02088, EC 3.1.3.5, 3.1.3.89). Catalysed by 5'-nucleotidase: JIR001_04320, yunD; 5'-deoxynucleotidase: JIR001_27560.
* Deoxyadenosine <=> Adenine. Deoxyadenosine + Orthophosphate <=> Adenine + 2-Deoxy-D-ribose 1-phosphate (R02557, EC 2.4.2.1). Catalysed by purine-nucleoside phosphorylase: deoD, punA.
* Methanesulfonic acid <=> Sulfite. Methanesulfonic acid + Reduced FMN + Oxygen <=> FMN + Sulfite + H2O + Formaldehyde (R10206, EC 1.14.14.34, 1.14.14.5). Catalysed by alkanesulfonate monooxygenase: ssuD (JIR001_27980).
* L-Methionine <=> L-Methionine S-oxide. L-Methionine + Thioredoxin disulfide + H2O <=> L-Methionine S-oxide + Thioredoxin (R02025, EC 1.8.4.14). Catalysed by L-methionine (R)-S-oxide reductase: JIR001_24370.
* Cob(I)yrinate a,c diamide <=> Adenosyl cobyrinate a,c diamide. Cob(I)yrinate a,c diamide + ATP <=> Adenosyl cobyrinate a,c diamide + Triphosphate (R05220, EC 2.5.1.17). Catalysed by cob(I)alamin adenosyltransferase: yvqK; cob(I)alamin adenosyltransferase: JIR001_03060.
* 1-(5'-Phosphoribosyl)-5-amino-4-imidazolecarboxamide <=> 5-Amino-4-imidazolecarboxyamide. 1-(5'-Phosphoribosyl)-5-amino-4-imidazolecarboxamide + Diphosphate <=> 5-Amino-4-imidazolecarboxyamide + 5-Phospho-alpha-D-ribose 1-diphosphate (R04378, EC 2.4.2.7). Catalysed by adenine phosphoribosyltransferase: JIR001_11340.
* Hypoxanthine <=> Adenine. Adenine + H2O <=> Hypoxanthine + Ammonia (R01244, EC 3.5.4.2). Catalysed by adenine deaminase: ade (JIR001_03950).
* Hypoxanthine <=> Deoxyinosine. Deoxyinosine + Orthophosphate <=> Hypoxanthine + 2-Deoxy-D-ribose 1-phosphate (R02748, EC 2.4.2.1). Catalysed by purine-nucleoside phosphorylase: deoD, punA.
* IMP <=> Hypoxanthine. IMP + Diphosphate <=> Hypoxanthine + 5-Phospho-alpha-D-ribose 1-diphosphate (R01132, EC 2.4.2.8). Catalysed by hypoxanthine phosphoribosyltransferase: hprT.
* Dimethylallyl diphosphate <=> tRNA containing 6-isopentenyladenosine. Dimethylallyl diphosphate + tRNA adenine <=> Diphosphate + tRNA containing 6-isopentenyladenosine (R01122, EC 2.5.1.75). Catalysed by tRNA dimethylallyltransferase: miaA (JIR001_17710).
* 3-Methyl-2-oxobutanoic acid <=> L-Valine. L-Valine + H2O + NAD+ <=> 3-Methyl-2-oxobutanoic acid + Ammonia + NADH + H+ (R01434, EC 1.4.1.9). Catalysed by leucine dehydrogenase: yqiT (JIR001_14020).
* 3-Methyl-2-oxobutanoic acid <=> [Dihydrolipoyllysine-residue (2-methylpropanoyl)transferase] S-(2-methylpropanoyl)dihydrolipoyllysine. 3-Methyl-2-oxobutanoic acid + Enzyme N6-(lipoyl)lysine <=> [Dihydrolipoyllysine-residue (2-methylpropanoyl)transferase] S-(2-methylpropanoyl)dihydrolipoyllysine + CO2 (R01701, EC 1.2.4.4). Catalysed by 2-oxoisovalerate dehydrogenase E1 component subunit alpha: JIR001_05330, bfmbAa; 2-oxoisovalerate dehydrogenase E1 component subunit beta: bfmbAb.
* 2-Oxobutanoate <=> 2-(alpha-Hydroxypropyl)thiamine diphosphate. 2-Oxobutanoate + Thiamin diphosphate <=> 2-(alpha-Hydroxypropyl)thiamine diphosphate + CO2 (R10996, EC 1.2.4.4). Catalysed by 2-oxoisovalerate dehydrogenase E1 component subunit alpha: JIR001_05330, bfmbAa; 2-oxoisovalerate dehydrogenase E1 component subunit beta: bfmbAb.
* 2-(alpha-Hydroxypropyl)thiamine diphosphate <=> Enzyme N6-(S-propyldihydrolipoyl)lysine. 2-(alpha-Hydroxypropyl)thiamine diphosphate + Enzyme N6-(lipoyl)lysine <=> Enzyme N6-(S-propyldihydrolipoyl)lysine + Thiamin diphosphate (R10997, EC 1.2.4.4). Catalysed by 2-oxoisovalerate dehydrogenase E1 component subunit alpha: JIR001_05330, bfmbAa; 2-oxoisovalerate dehydrogenase E1 component subunit beta: bfmbAb.
* (S)-3-Methyl-2-oxopentanoic acid <=> L-Isoleucine. L-Isoleucine + NAD+ + H2O <=> (S)-3-Methyl-2-oxopentanoic acid + Ammonia + NADH + H+ (R02196, EC 1.4.1.9). Catalysed by leucine dehydrogenase: yqiT.
* (S)-3-Methyl-2-oxopentanoic acid <=> [Dihydrolipoyllysine-residue (2-methylpropanoyl)transferase] S-(2-methylbutanoyl)dihydrolipoyllysine. (S)-3-Methyl-2-oxopentanoic acid + Enzyme N6-(lipoyl)lysine <=> [Dihydrolipoyllysine-residue (2-methylpropanoyl)transferase] S-(2-methylbutanoyl)dihydrolipoyllysine + CO2 (R04225, EC 1.2.4.4). Catalysed by 2-oxoisovalerate dehydrogenase E1 component subunit alpha: JIR001_05330, bfmbAa; 2-oxoisovalerate dehydrogenase E1 component subunit beta: bfmbAb.
* (S)-2-Methylbutanoyl-CoA <=> [Dihydrolipoyllysine-residue (2-methylpropanoyl)transferase] S-(2-methylbutanoyl)dihydrolipoyllysine. (S)-2-Methylbutanoyl-CoA + Enzyme N6-(dihydrolipoyl)lysine <=> CoA + [Dihydrolipoyllysine-residue (2-methylpropanoyl)transferase] S-(2-methylbutanoyl)dihydrolipoyllysine (R03174, EC 2.3.1.168). Catalysed by 2-oxoisovalerate dehydrogenase E2 component (dihydrolipoyl transacylase): bfmBB.
* D-Fructose <=> D-Fructose 6-phosphate. ATP + D-Fructose <=> ADP + D-Fructose 6-phosphate (R00760, EC 2.7.1.4). Catalysed by fructokinase: JIR001_07780.
* D-Fructose 1-phosphate <=> Glycerone phosphate. D-Fructose 1-phosphate <=> Glycerone phosphate + D-Glyceraldehyde (R02568, EC 4.1.2.13). Catalysed by fructose-bisphosphate aldolase, class II: JIR001_30720.
* D-Fructose 1-phosphate <=> D-Fructose 1,6-bisphosphate. ATP + D-Fructose 1-phosphate <=> ADP + D-Fructose 1,6-bisphosphate (R13203, EC 2.7.1.56). Catalysed by 1-phosphofructokinase: JIR001_04490, JIR001_11150.
* D-Mannose <=> D-Mannose 6-phosphate. Protein N(pi)-phospho-L-histidine + D-Mannose <=> Protein histidine + D-Mannose 6-phosphate (R02630, EC 2.7.1.191). Catalysed by mannose PTS system EIIBCA component: JIR001_08580.
* D-Fructose <=> D-Fructose 1-phosphate. Protein N(pi)-phospho-L-histidine + D-Fructose <=> Protein histidine + D-Fructose 1-phosphate (R03232, EC 2.7.1.202). Catalysed by fructose PTS system EIIA component: JIR001_04510, JIR001_08570; fructose PTS system EIIBC or EIIC component: JIR001_04500.
* beta-D-Glucose <=> beta-D-Glucose 6-phosphate. ATP + beta-D-Glucose <=> ADP + beta-D-Glucose 6-phosphate (R01600, EC 2.7.1.2). Catalysed by glucokinase: JIR001_23360, JIR001_29000, JIR001_31330, xylR.
* alpha-D-Glucose 6-phosphate <=> alpha-D-Glucose. Protein N(pi)-phospho-L-histidine + D-Glucose <=> Protein histidine + alpha-D-Glucose 6-phosphate (R02738, EC 2.7.1.199). Catalysed by glucose PTS system EIICBA or EIICB component: ptsG (JIR001_19000).
* CTP <=> CMP. CTP + H2O <=> CMP + Diphosphate (R00515, EC 3.6.1.-). Catalysed by nucleoside triphosphate pyrophosphatase: JIR001_10450.
* CMP <=> Cytidine. CMP + H2O <=> Cytidine + Orthophosphate (R00511, EC 3.1.3.5). Catalysed by 5'-nucleotidase: JIR001_04320, yunD.
* Cytidine <=> Uridine. Cytidine + H2O <=> Uridine + Ammonia (R01878, EC 3.5.4.5). Catalysed by cytidine deaminase: cdd (JIR001_21970).
* Cytidine <=> Cytosine. Cytidine + Orthophosphate <=> Cytosine + alpha-D-Ribose 1-phosphate (R02296, EC 2.4.2.2). Catalysed by pyrimidine-nucleoside phosphorylase: pyn.
* CMP <=> Cytidine. ATP + Cytidine <=> ADP + CMP (R00513, EC 2.7.1.48). Catalysed by uridine kinase: udk (JIR001_04470).
* CMP <=> Cytidine. UTP + Cytidine <=> UDP + CMP (R00516). Catalysed by uridine kinase: udk.
* CMP <=> Cytidine. GTP + Cytidine <=> GDP + CMP (R00517, EC 2.7.1.48). Catalysed by uridine kinase: udk.
* CMP <=> Cytidine. dATP + Cytidine <=> dADP + CMP (R01548). Catalysed by uridine kinase: udk.
* CMP <=> Cytidine. dGTP + Cytidine <=> dGDP + CMP (R02091). Catalysed by uridine kinase: udk.
* CMP <=> Cytidine. dCTP + Cytidine <=> dCDP + CMP (R02371). Catalysed by uridine kinase: udk.
* CMP <=> Cytidine. dUTP + Cytidine <=> dUDP + CMP (R02372). Catalysed by uridine kinase: udk.
* CDP <=> CMP. ATP + CMP <=> ADP + CDP (R00512, EC 2.7.4.25). Catalysed by CMP/dCMP kinase: cmk (JIR001_15440).
* dCTP <=> dUTP. dCTP + H2O <=> dUTP + Ammonia (R02325, EC 3.5.4.13). Catalysed by dCTP deaminase: dcd (JIR001_22430).
* dUDP <=> dUMP. ATP + dUMP <=> ADP + dUDP (R02098, EC 2.7.4.9). Catalysed by dTMP kinase: tmk.
* L-Lysine <=> (3S)-3,6-Diaminohexanoate (R00461, EC 5.4.3.2). Catalysed by lysine 2,3-aminomutase: JIR001_31250.
* (3S)-3,6-Diaminohexanoate <=> (3S,5S)-3,5-Diaminohexanoate (R03275, EC 5.4.3.3). Catalysed by beta-lysine 5,6-aminomutase alpha subunit: JIR001_31220; beta-lysine 5,6-aminomutase beta subunit: JIR001_31210.
* (3S,5S)-3,5-Diaminohexanoate <=> (S)-5-Amino-3-oxohexanoic acid. (3S,5S)-3,5-Diaminohexanoate + H2O + NAD+ <=> (S)-5-Amino-3-oxohexanoic acid + Ammonia + NADH + H+ (R03349, EC 1.4.1.11). Catalysed by L-erythro-3,5-diaminohexanoate dehydrogenase: kdd (JIR001_31260).
* (S)-5-Amino-3-oxohexanoic acid <=> L-3-Aminobutyryl-CoA. (S)-5-Amino-3-oxohexanoic acid + Acetyl-CoA <=> L-3-Aminobutyryl-CoA + Acetoacetate (R10564, EC 2.3.1.247). Catalysed by 3-keto-5-aminohexanoate cleavage enzyme: kce (JIR001_30730).
* L-3-Aminobutyryl-CoA <=> Crotonoyl-CoA. L-3-Aminobutyryl-CoA <=> Crotonoyl-CoA + Ammonia (R03030, EC 4.3.1.14). Catalysed by 3-aminobutyryl-CoA ammonia-lyase: kal (JIR001_30740).
* Glutaryl-CoA <=> Glutaconyl-1-CoA. Glutaryl-CoA + Acceptor <=> Glutaconyl-1-CoA + Reduced acceptor (R05579, EC 1.3.99.32). Catalysed by glutaryl-CoA dehydrogenase (non-decarboxylating): JIR001_23680.
* D-Lysine <=> 6-Amino-2-oxohexanoate. D-Lysine + 2-Oxo acid <=> 6-Amino-2-oxohexanoate + D-Amino acid (R02851, EC 2.6.1.21). Catalysed by D-alanine transaminase: dat.
* D-Lysine <=> (2R,5S)-2,5-Diaminohexanoate (R02852, EC 5.4.3.3). Catalysed by beta-lysine 5,6-aminomutase alpha subunit: JIR001_31220; beta-lysine 5,6-aminomutase beta subunit: JIR001_31210.
* L-Serine <=> Dehydroalanine. L-Serine <=> Dehydroalanine + H2O (R00590, EC 4.3.1.17). Catalysed by L-serine dehydratase: sdaAA, sdaAB.
* L-Serine <=> 5,10-Methylenetetrahydromethanopterin. L-Serine + 5,6,7,8-Tetrahydromethanopterin <=> 5,10-Methylenetetrahydromethanopterin + Glycine + H2O (R09099, EC 2.1.2.1). Catalysed by glycine hydroxymethyltransferase: glyA.
* D-Glycerate <=> 2-Hydroxy-3-oxopropanoate. D-Glycerate + NAD+ <=> 2-Hydroxy-3-oxopropanoate + NADH + H+ (R01745, EC 1.1.1.60). Catalysed by 2-hydroxy-3-oxopropionate reductase: JIR001_02770.
* D-Glycerate <=> 2-Hydroxy-3-oxopropanoate. D-Glycerate + NADP+ <=> 2-Hydroxy-3-oxopropanoate + NADPH + H+ (R01747, EC 1.1.1.60). Catalysed by 2-hydroxy-3-oxopropionate reductase: JIR001_02770.
* Chitobiose <=> N-Acetyl-D-glucosamine. Chitobiose + H2O <=> 2 N-Acetyl-D-glucosamine (R00022, EC 3.2.1.52). Catalysed by beta-N-acetylhexosaminidase: JIR001_12050, JIR001_24700.
* Heme <=> Heme O. Heme + H2O + trans,trans-Farnesyl diphosphate <=> Heme O + Diphosphate (R07411, EC 2.5.1.141). Catalysed by heme o synthase: JIR001_25210, ctaB2 (JIR001_27240).
* Heme O <=> Heme A. Heme O + H2O + 2 Acceptor <=> Heme A + 2 Reduced acceptor (R07412, EC 1.17.99.9). Catalysed by heme a synthase: ctaA (JIR001_14760), JIR001_25200.
* Hydroxyproline <=> L-1-Pyrroline-3-hydroxy-5-carboxylate. Hydroxyproline + NAD+ <=> L-1-Pyrroline-3-hydroxy-5-carboxylate + NADH + H+ (R03291, EC 1.5.1.2). Catalysed by pyrroline-5-carboxylate reductase: proC_2.
* Hydroxyproline <=> L-1-Pyrroline-3-hydroxy-5-carboxylate. Hydroxyproline + NADP+ <=> L-1-Pyrroline-3-hydroxy-5-carboxylate + NADPH + H+ (R03293, EC 1.5.1.2). Catalysed by pyrroline-5-carboxylate reductase: proC_2.
* alpha-D-Ribose 1-phosphate <=> D-Ribose 5-phosphate (R01057, EC 5.4.2.2, 5.4.2.7). Catalysed by phosphoglucomutase: pgcA; phosphopentomutase: JIR001_11000, deoB (JIR001_14580); phosphomannomutase / phosphoglucomutase: JIR001_25130.
* UMP <=> UTP. UTP + H2O <=> UMP + Diphosphate (R00662, EC 3.6.1.-). Catalysed by nucleoside triphosphate pyrophosphatase: JIR001_10450.
* UMP <=> Uridine. UMP + H2O <=> Uridine + Orthophosphate (R00963, EC 3.1.3.5). Catalysed by 5'-nucleotidase: JIR001_04320, yunD.
* UMP <=> Uracil. UMP + Diphosphate <=> Uracil + 5-Phospho-alpha-D-ribose 1-diphosphate (R00966, EC 2.4.2.9). Catalysed by uracil phosphoribosyltransferase: upp (JIR001_30510); pyrimidine operon attenuation protein / uracil phosphoribosyltransferase: pyrR (JIR001_20100).
* UMP <=> Uridine. UTP + Uridine <=> UDP + UMP (R00967). Catalysed by uridine kinase: udk.
* UMP <=> Uridine. GTP + Uridine <=> GDP + UMP (R00968, EC 2.7.1.48). Catalysed by uridine kinase: udk.
* UMP <=> Uridine. ITP + Uridine <=> IDP + UMP (R00970). Catalysed by uridine kinase: udk.
* UMP <=> Uridine. dGTP + Uridine <=> dGDP + UMP (R01880). Catalysed by uridine kinase: udk.
* UMP <=> Uridine. dTTP + Uridine <=> dTDP + UMP (R02097). Catalysed by uridine kinase: udk.
* UMP <=> Uridine. dCTP + Uridine <=> dCDP + UMP (R02327). Catalysed by uridine kinase: udk.
* UMP <=> Uridine. dUTP + Uridine <=> dUDP + UMP (R02332). Catalysed by uridine kinase: udk.
* Thiamin diphosphate <=> Thiamin monophosphate. Thiamin diphosphate + H2O <=> Thiamin monophosphate + Orthophosphate (R00615, EC 3.6.1.-). Catalysed by ribosome biogenesis GTPase / thiamine phosphate phosphatase: rsgA.
* Thiamin diphosphate <=> Thiamin triphosphate. Thiamin diphosphate + ADP <=> Thiamin triphosphate + AMP (R11319, EC 2.7.4.3). Catalysed by adenylate kinase: adk.
* Inositol 1-phosphate <=> myo-Inositol. Inositol 1-phosphate + H2O <=> myo-Inositol + Orthophosphate (R01185, EC 3.1.3.25). Catalysed by myo-inositol-1(or 4)-monophosphatase: hisN.
* Links Menaquinol and Menaquinone. 2 Menaquinol + Oxygen + n H+ <=> 2 Menaquinone + 2 H2O + n H+ (R09492, EC 7.1.1.5). Catalysed by cytochrome aa3-600 menaquinol oxidase subunit II: qoxA_1 (JIR001_10820), qoxA_2 (JIR001_25250); cytochrome aa3-600 menaquinol oxidase subunit I: qoxB_1 (JIR001_10830), qoxB_2 (JIR001_25240); cytochrome aa3-600 menaquinol oxidase subunit III: JIR001_10840, JIR001_25230; cytochrome aa3-600 menaquinol oxidase subunit IV: JIR001_10850, JIR001_25220.
* 2-Polyprenyl-6-methoxy-1,4-benzoquinone <=> 2-Polyprenyl-3-methyl-6-methoxy-1,4-benzoquinone. 2-Polyprenyl-6-methoxy-1,4-benzoquinone + S-Adenosyl-L-methionine <=> 2-Polyprenyl-3-methyl-6-methoxy-1,4-benzoquinone + S-Adenosyl-L-homocysteine (R08774). Catalysed by demethylmenaquinone methyltransferase / 2-methoxy-6-polyprenyl-1,4-benzoquinol methylase: menG.
* Links Ubiquinol and Ubiquinone. 2 Ubiquinol + Oxygen + 4 H+ <=> 2 Ubiquinone + 2 H2O + 4 H+ (R11325, EC 7.1.1.7). Catalysed by cytochrome bd ubiquinol oxidase subunit I: JIR001_21060, cydA (JIR001_25430); cytochrome bd ubiquinol oxidase subunit II: JIR001_21070, cydB (JIR001_25440).
* L-Homocysteine <=> Hydrogen sulfide. L-Homocysteine + H2O <=> Hydrogen sulfide + Ammonia + 2-Oxobutanoate (R01283, EC 4.4.1.2). Catalysed by cystathionine gamma-lyase / homocysteine desulfhydrase: JIR001_06880.
* meso-2,6-Diaminoheptanedioate <=> UDP-N-acetylmuramoyl-L-alanyl-gamma-D-glutamyl-meso-2,6-diaminopimelate. ATP + UDP-N-acetylmuramoyl-L-alanyl-D-glutamate + meso-2,6-Diaminoheptanedioate <=> ADP + Orthophosphate + UDP-N-acetylmuramoyl-L-alanyl-gamma-D-glutamyl-meso-2,6-diaminopimelate (R02788, EC 6.3.2.13). Catalysed by UDP-N-acetylmuramoyl-L-alanyl-D-glutamate--2,6-diaminopimelate ligase: murE (JIR001_20370).
* UDP-N-acetylmuramoyl-L-alanyl-gamma-D-glutamyl-meso-2,6-diaminopimelate <=> UDP-N-acetylmuramoyl-L-alanyl-D-glutamyl-6-carboxy-L-lysyl-D-alanyl-D-alanine. ATP + UDP-N-acetylmuramoyl-L-alanyl-gamma-D-glutamyl-meso-2,6-diaminopimelate + D-Alanyl-D-alanine <=> ADP + Orthophosphate + UDP-N-acetylmuramoyl-L-alanyl-D-glutamyl-6-carboxy-L-lysyl-D-alanyl-D-alanine (R04617, EC 6.3.2.10). Catalysed by UDP-N-acetylmuramoyl-tripeptide--D-alanyl-D-alanine ligase: murF_1 (JIR001_17240), murF_2 (JIR001_20360), murF_3 (JIR001_31920).
* UDP-N-acetylmuramoyl-L-alanyl-D-glutamyl-6-carboxy-L-lysyl-D-alanyl-D-alanine <=> Undecaprenyl-diphospho-N-acetylmuramoyl-L-alanyl-D-glutamyl-meso-2,6-diaminopimeloyl-D-alanyl-D-alanine. UDP-N-acetylmuramoyl-L-alanyl-D-glutamyl-6-carboxy-L-lysyl-D-alanyl-D-alanine + di-trans,poly-cis-Undecaprenyl phosphate <=> UMP + Undecaprenyl-diphospho-N-acetylmuramoyl-L-alanyl-D-glutamyl-meso-2,6-diaminopimeloyl-D-alanyl-D-alanine (R05630, EC 2.7.8.13). Catalysed by phospho-N-acetylmuramoyl-pentapeptide-transferase: mraY_1 (JIR001_16980), mraY_2 (JIR001_20350).
* Undecaprenyl-diphospho-N-acetylmuramoyl-L-alanyl-D-glutamyl-meso-2,6-diaminopimeloyl-D-alanyl-D-alanine <=> Undecaprenyl-diphospho-N-acetylmuramoyl-(N-acetylglucosamine)-L-alanyl-D-glutamyl-meso-2,6-diaminopimeloyl-D-alanyl-D-alanine. Undecaprenyl-diphospho-N-acetylmuramoyl-L-alanyl-D-glutamyl-meso-2,6-diaminopimeloyl-D-alanyl-D-alanine + UDP-N-acetyl-alpha-D-glucosamine <=> Undecaprenyl-diphospho-N-acetylmuramoyl-(N-acetylglucosamine)-L-alanyl-D-glutamyl-meso-2,6-diaminopimeloyl-D-alanyl-D-alanine + UDP (R05032, EC 2.4.1.227). Catalysed by UDP-N-acetylglucosamine--N-acetylmuramyl-(pentapeptide) pyrophosphoryl-undecaprenol N-acetylglucosamine transferase: murG1 (JIR001_20320).
* alpha,alpha'-Trehalose 6-phosphate <=> D-Glucose. H2O + alpha,alpha'-Trehalose 6-phosphate <=> D-Glucose + D-Glucose 6-phosphate (R00837, EC 3.2.1.93). Catalysed by trehalose-6-phosphate hydrolase: treA (JIR001_29360).
* 2,5-Dioxopentanoate <=> 2-Oxoglutarate. 2,5-Dioxopentanoate + NAD+ + H2O <=> 2-Oxoglutarate + NADH + H+ (R11768, EC 1.2.1.-). Catalysed by alpha-ketoglutaric semialdehyde dehydrogenase: ycbD (JIR001_13610).
* O-Succinyl-L-homoserine <=> 2-Oxobutanoate. O-Succinyl-L-homoserine + H2O <=> 2-Oxobutanoate + Succinate + Ammonia (R00999, EC 2.5.1.48). Catalysed by cystathionine gamma-synthase: JIR001_14970, JIR001_22450.
* O-Succinyl-L-homoserine <=> L-Homocysteine. O-Succinyl-L-homoserine + Hydrogen sulfide <=> L-Homocysteine + Succinate (R01288, EC 2.5.1.48). Catalysed by cystathionine gamma-synthase: JIR001_14970, JIR001_22450.
* Adenosyl cobyrinate hexaamide <=> Adenosyl cobinamide. Adenosyl cobyrinate hexaamide + (R)-1-Aminopropan-2-ol <=> Adenosyl cobinamide + H2O (R05226, EC 3.5.1.90). Catalysed by adenosylcobinamide hydrolase: JIR001_25000.
* (Gal)1 (GlcNAc)3 (LFuc)1 (Man)3 (Asn)1 <=> (Gal)1 (GlcNAc)2 (LFuc)1 (Man)3 (Asn)1. G13057 + H2O <=> N-Acetyl-D-glucosamine + G13058 (R09323, EC 3.2.1.52). Catalysed by hexosaminidase: JIR001_23280.
* L-Tryptophan <=> Indolepyruvate. L-Tryptophan + H2O + Oxygen <=> Indolepyruvate + Ammonia + Hydrogen peroxide (R00677, EC 1.4.3.2). Catalysed by L-amino-acid oxidase: yobN.
* 3-Indoleacetonitrile <=> Indole-3-acetate. 3-Indoleacetonitrile + 2 H2O <=> Indole-3-acetate + Ammonia (R03093, EC 3.5.5.1). Catalysed by nitrilase: JIR001_13680.
* L-Formylkynurenine <=> Formylanthranilate. L-Formylkynurenine + H2O <=> Formylanthranilate + L-Alanine (R03936, EC 3.7.1.3). Catalysed by kynureninase: kynU.
* Formylanthranilate <=> Anthranilate. Formylanthranilate + H2O <=> Formate + Anthranilate (R00988, EC 3.5.1.9). Catalysed by arylformamidase: kynB, JIR001_28920.
* Anthranilate <=> L-Kynurenine. L-Kynurenine + H2O <=> Anthranilate + L-Alanine (R00987, EC 3.7.1.3). Catalysed by kynureninase: kynU.
* Nicotinate D-ribonucleotide <=> Nicotinate. Nicotinate D-ribonucleotide + Diphosphate + ADP + Orthophosphate <=> Nicotinate + 5-Phospho-alpha-D-ribose 1-diphosphate + ATP + H2O + H+ (R01724, EC 6.3.4.21). Catalysed by nicotinate phosphoribosyltransferase: JIR001_05890.
* Nicotinate D-ribonucleotide <=> Nicotinate D-ribonucleoside. Nicotinate D-ribonucleotide + H2O <=> Nicotinate D-ribonucleoside + Orthophosphate (R03346, EC 3.1.3.5). Catalysed by 5'-nucleotidase: JIR001_04320, yunD.
* Nicotinate D-ribonucleoside <=> Nicotinate. Nicotinate D-ribonucleoside + Orthophosphate <=> Nicotinate + alpha-D-Ribose 1-phosphate + H+ (R02295, EC 2.4.2.1). Catalysed by purine-nucleoside phosphorylase: deoD, punA.
* NAD+ <=> NADP+. ATP + NAD+ <=> ADP + NADP+ (R00104, EC 2.7.1.23). Catalysed by NAD+ kinase: nadK (JIR001_13860).
* NAD+ <=> Nicotinamide. NAD+ + Histone N6-acetyl-L-lysine + H2O <=> Nicotinamide + Histone-L-lysine + O-Acetyl-ADP-ribose + H+ (R10633, EC 2.3.1.286). Catalysed by NAD-dependent protein deacetylase/lipoamidase: JIR001_22620.
* NAD+ <=> Nicotinamide. NAD+ + Protein N6-acetyl-L-lysine + H2O <=> Nicotinamide + Protein lysine + O-Acetyl-ADP-ribose + H+ (R10634, EC 2.3.1.286). Catalysed by NAD-dependent protein deacetylase/lipoamidase: JIR001_22620.
* dGDP <=> dGTP. dGTP + Pyruvate <=> dGDP + Phosphoenolpyruvate (R01858, EC 2.7.1.40). Catalysed by pyruvate kinase: pyk.
* dGDP <=> dGMP. ATP + dGMP <=> ADP + dGDP (R02090, EC 2.7.4.8). Catalysed by guanylate kinase: gmk.
* dCDP <=> dCMP. ATP + dCMP <=> ADP + dCDP (R01665, EC 2.7.4.25). Catalysed by CMP/dCMP kinase: cmk.
* 4-Methyl-2-oxopentanoate <=> L-Leucine. L-Leucine + H2O + NAD+ <=> 4-Methyl-2-oxopentanoate + Ammonia + NADH + H+ (R01088, EC 1.4.1.9). Catalysed by leucine dehydrogenase: yqiT.
* Links Enzyme N6-(lipoyl)lysine + 4-Methyl-2-oxopentanoate and [Dihydrolipoyllysine-residue (2-methylpropanoyl)transferase] S-(3-methylbutanoyl)dihydrolipoyllysine. 4-Methyl-2-oxopentanoate + Enzyme N6-(lipoyl)lysine <=> [Dihydrolipoyllysine-residue (2-methylpropanoyl)transferase] S-(3-methylbutanoyl)dihydrolipoyllysine + CO2 (R01702, EC 1.2.4.4). Catalysed by 2-oxoisovalerate dehydrogenase E1 component subunit alpha: JIR001_05330, bfmbAa; 2-oxoisovalerate dehydrogenase E1 component subunit beta: bfmbAb.
* L-Alanine <=> Pyruvate. L-Alanine + NAD+ + H2O <=> Pyruvate + Ammonia + NADH + H+ (R00396, EC 1.4.1.1). Catalysed by alanine dehydrogenase: ald (JIR001_14560), JIR001_14740.
* L-Alanine <=> D-Alanine (R00401, EC 5.1.1.1). Catalysed by alanine racemase: JIR001_02570.
* Formate <=> CO2. Formate + NAD+ <=> H+ + CO2 + NADH (R00519, EC 1.17.1.9). Catalysed by formate dehydrogenase major subunit: JIR001_09700, yjgC (JIR001_19980).
* D-Arginine <=> 5-Guanidino-2-oxopentanoate. D-Arginine + 2-Oxo acid <=> 5-Guanidino-2-oxopentanoate + D-Amino acid (R02924, EC 2.6.1.21). Catalysed by D-alanine transaminase: dat.
* Indole <=> L-Tryptophan. L-Serine + Indole <=> L-Tryptophan + H2O (R00674, EC 4.2.1.20). Catalysed by tryptophan synthase alpha chain: trpA; tryptophan synthase beta chain: trpB-1, trpB.
* Pyridoxamine phosphate <=> Pyridoxamine. ATP + Pyridoxamine <=> ADP + Pyridoxamine phosphate (R02493, EC 2.7.1.35). Catalysed by pyridoxine kinase: thiD.
* D-Gluconic acid <=> 6-Phospho-D-gluconate. ATP + D-Gluconic acid <=> ADP + 6-Phospho-D-gluconate (R01737, EC 2.7.1.12). Catalysed by gluconokinase: JIR001_29310.
* O-Phospho-L-serine <=> L-Cysteine. O-Phospho-L-serine + Hydrogen sulfide <=> L-Cysteine + Orthophosphate (R07274, EC 2.5.1.47). Catalysed by cysteine synthase: cysK, JIR001_20580.
* Tryptamine <=> Indole-3-acetaldehyde. Tryptamine + H2O + Oxygen <=> Indole-3-acetaldehyde + Ammonia + Hydrogen peroxide (R02173, EC 1.4.3.4). Catalysed by monoamine oxidase: yobN, JIR001_29820.
* Thymine <=> Thymidine. Thymidine + Orthophosphate <=> Thymine + 2-Deoxy-D-ribose 1-phosphate (R01570, EC 2.4.2.2). Catalysed by pyrimidine-nucleoside phosphorylase: pyn.
* Thymidine <=> dTMP. ATP + Thymidine <=> ADP + dTMP (R01567, EC 2.7.1.21). Catalysed by thymidine kinase: tdk (JIR001_30650).
* dTTP <=> dTMP. dTTP + H2O <=> dTMP + Diphosphate (R11323, EC 3.6.1.-). Catalysed by nucleoside triphosphate pyrophosphatase: JIR001_10450.
* Thymidine <=> dTMP. dTMP + H2O <=> Thymidine + Orthophosphate (R01569, EC 3.1.3.5, 3.1.3.89). Catalysed by 5'-nucleotidase: JIR001_04320, yunD; 5'-deoxynucleotidase: JIR001_27560.
* 7,8-Diaminononanoate <=> 8-Amino-7-(carboxyamino)nonanoate. 7,8-Diaminononanoate + CO2 <=> 8-Amino-7-(carboxyamino)nonanoate (R12933, EC 6.3.3.3). Catalysed by dethiobiotin synthetase: bioD.
* 3-Hydroxypimeloyl-CoA <=> 3-Oxopimeloyl-CoA. 3-Hydroxypimeloyl-CoA + NAD+ <=> 3-Oxopimeloyl-CoA + NADH + H+ (R05305, EC 1.1.1.35). Catalysed by 3-hydroxyacyl-CoA dehydrogenase: JIR001_27930.
* 3-Oxopimeloyl-CoA <=> Glutaryl-CoA. 3-Oxopimeloyl-CoA + CoA <=> Glutaryl-CoA + Acetyl-CoA (R05586, EC 2.3.1.16). Catalysed by acetyl-CoA acyltransferase: fadA, JIR001_16860, JIR001_27920.
* Biotin <=> Biotinyl-5'-AMP. ATP + Biotin <=> Diphosphate + Biotinyl-5'-AMP (R01074, EC 6.3.4.15). Catalysed by BirA family transcriptional regulator, biotin operon repressor / biotin---[acetyl-CoA-carboxylase] ligase: birA (JIR001_16120).
* Biotinyl-5'-AMP <=> Holo-[carboxylase]. Biotinyl-5'-AMP + Apo-[carboxylase] <=> AMP + Holo-[carboxylase] (R05145, EC 6.3.4.15). Catalysed by BirA family transcriptional regulator, biotin operon repressor / biotin---[acetyl-CoA-carboxylase] ligase: birA.
* Urea <=> Urea-1-carboxylate. ATP + Urea + HCO3- <=> ADP + Orthophosphate + Urea-1-carboxylate (R00774, EC 6.3.4.6). Catalysed by urea/guanidine carboxylase: JIR001_12250.
* HCO3- <=> CO2. HCO3- + H+ <=> CO2 + H2O (R10092, EC 4.2.1.1). Catalysed by carbonic anhydrase: JIR001_28230.
* Starch <=> Dextrin. Starch <=> Dextrin + Maltose (R02112, EC 3.2.1.1). Catalysed by alpha-amylase: JIR001_02550, JIR001_11230.
* Maltodextrin <=> Maltose. Maltodextrin + H2O <=> Maltose (R11262, EC 3.2.1.1). Catalysed by alpha-amylase: JIR001_02550, JIR001_11230.
* S-Adenosyl-L-homocysteine <=> S-Inosyl-L-homocysteine. S-Adenosyl-L-homocysteine + H2O <=> S-Inosyl-L-homocysteine + Ammonia (R00193, EC 3.5.4.28). Catalysed by 5-methylthioadenosine/S-adenosylhomocysteine deaminase: mtaD.
* Tetrahydrobiopterin <=> 4a-Hydroxytetrahydrobiopterin. L-Phenylalanine + Tetrahydrobiopterin + Oxygen <=> L-Tyrosine + 4a-Hydroxytetrahydrobiopterin (R07211, EC 1.14.16.1). Catalysed by phenylalanine-4-hydroxylase: phhA.
* 4a-Hydroxytetrahydrobiopterin <=> Dihydrobiopterin. 4a-Hydroxytetrahydrobiopterin <=> Dihydrobiopterin + H2O (R04734, EC 4.2.1.96). Catalysed by 4a-hydroxytetrahydrobiopterin dehydratase: JIR001_21250.
* Tyramine <=> 4-Hydroxyphenylacetaldehyde. Tyramine + H2O + Oxygen <=> 4-Hydroxyphenylacetaldehyde + Ammonia + Hydrogen peroxide (R02382, EC 1.4.3.4). Catalysed by monoamine oxidase: yobN, JIR001_29820.
* Ectoine <=> 5-Hydroxyectoine. Ectoine + 2-Oxoglutarate + Oxygen <=> 5-Hydroxyectoine + Succinate + CO2 (R08050, EC 1.14.11.55). Catalysed by ectoine hydroxylase: JIR001_28580.
* Reduced FMN <=> FMN. Reduced FMN + NADP+ <=> FMN + NADPH + H+ (R05706, EC 1.5.1.39). Catalysed by FMN reductase [NAD(P)H]: nfrA2.
* Reduced FMN <=> Dimethylbenzimidazole. Reduced FMN + Oxygen <=> Dimethylbenzimidazole + D-Erythrose 4-phosphate + H2O (R09083, EC 1.13.11.79). Catalysed by 5,6-dimethylbenzimidazole synthase: bluB (JIR001_06230).
* Reduced FMN <=> Prenylated FMNH2. Dimethylallyl phosphate + Reduced FMN <=> Prenylated FMNH2 + Orthophosphate (R11225, EC 2.5.1.129). Catalysed by flavin prenyltransferase: ubiX.
* Formaldehyde <=> Formate. Formaldehyde + NAD+ + H2O <=> Formate + NADH + H+ (R00604, EC 1.2.1.46). Catalysed by glutathione-independent formaldehyde dehydrogenase: yycR (JIR001_14360).
* Methylamine <=> N-Methyl-L-glutamate. Methylamine + L-Glutamate <=> Ammonia + N-Methyl-L-glutamate (R01586, EC 2.1.1.21). Catalysed by methylamine---glutamate N-methyltransferase subunit C: JIR001_07770.
* D-Galactaro-1,4-lactone <=> 5-Dehydro-4-deoxy-D-glucarate (R10847, EC 5.5.1.27). Catalysed by D-galactarolactone cycloisomerase: yitF (JIR001_24760).
* Molybdoenzyme molybdenum cofactor <=> Guanylyl molybdenum cofactor. Molybdoenzyme molybdenum cofactor + GTP <=> Guanylyl molybdenum cofactor + Diphosphate (R11581, EC 2.7.7.77). Catalysed by molybdenum cofactor guanylyltransferase: mobA (JIR001_09460).
* Molybdoenzyme molybdenum cofactor <=> Cytidylyl molybdenum cofactor. Molybdoenzyme molybdenum cofactor + CTP <=> Cytidylyl molybdenum cofactor + Diphosphate (R11582, EC 2.7.7.76). Catalysed by molybdenum cofactor cytidylyltransferase: JIR001_15300.
* Dopamine <=> 3,4-Dihydroxyphenylacetaldehyde. Dopamine + H2O + Oxygen <=> 3,4-Dihydroxyphenylacetaldehyde + Ammonia + Hydrogen peroxide (R04300, EC 1.4.3.4). Catalysed by monoamine oxidase: yobN, JIR001_29820.
* 3-Methoxytyramine <=> 3-Methoxy-4-hydroxyphenylacetaldehyde. 3-Methoxytyramine + H2O + Oxygen <=> 3-Methoxy-4-hydroxyphenylacetaldehyde + Hydrogen peroxide + Ammonia (R04890, EC 1.4.3.4). Catalysed by monoamine oxidase: yobN, JIR001_29820.
* 5-Oxoproline <=> L-Glutamate. ATP + 5-Oxoproline + 2 H2O <=> ADP + Orthophosphate + L-Glutamate (R00251, EC 3.5.2.9). Catalysed by 5-oxoprolinase (ATP-hydrolysing) subunit A: ycsF (JIR001_03180), JIR001_12230.
* Propanoate <=> Propanoyl-CoA. ATP + Propanoate + CoA <=> AMP + Diphosphate + Propanoyl-CoA (R00925, EC 6.2.1.1). Catalysed by acetyl-CoA synthetase: JIR001_05250, JIR001_18820, acsA_1, acsA_2.
* Propanoate <=> Propanoyl phosphate. ATP + Propanoate <=> ADP + Propanoyl phosphate (R01353, EC 2.7.2.1). Catalysed by acetate kinase: ackA.
* D-Tagatose 6-phosphate <=> D-Tagatose 1,6-bisphosphate. D-Tagatose 6-phosphate + ATP <=> D-Tagatose 1,6-bisphosphate + ADP (R03236, EC 2.7.1.11, 2.7.1.144). Catalysed by 6-phosphofructokinase 1: pfkA; tagatose 6-phosphate kinase: JIR001_21680.
* D-Tagatose 1,6-bisphosphate <=> D-Glyceraldehyde 3-phosphate. D-Tagatose 1,6-bisphosphate <=> Glycerone phosphate + D-Glyceraldehyde 3-phosphate (R01069, EC 4.1.2.40). Catalysed by tagatose 1,6-diphosphate aldolase GatY/KbaY: JIR001_21690.
* D-Tagatose 6-phosphate <=> D-Tagatose 1,6-bisphosphate. CTP + D-Tagatose 6-phosphate <=> CDP + D-Tagatose 1,6-bisphosphate (R03237, EC 2.7.1.11). Catalysed by 6-phosphofructokinase 1: pfkA.
* D-Tagatose 6-phosphate <=> D-Tagatose 1,6-bisphosphate. UTP + D-Tagatose 6-phosphate <=> UDP + D-Tagatose 1,6-bisphosphate (R03238, EC 2.7.1.11). Catalysed by 6-phosphofructokinase 1: pfkA.
* D-Tagatose 6-phosphate <=> D-Tagatose 1,6-bisphosphate. ITP + D-Tagatose 6-phosphate <=> IDP + D-Tagatose 1,6-bisphosphate (R03239, EC 2.7.1.11). Catalysed by 6-phosphofructokinase 1: pfkA.
* myo-Inositol 4-phosphate <=> myo-Inositol. myo-Inositol 4-phosphate + H2O <=> myo-Inositol + Orthophosphate (R01186, EC 3.1.3.25). Catalysed by myo-inositol-1(or 4)-monophosphatase: hisN.
* Glycerone <=> Glycerone phosphate. Phosphoenolpyruvate + Glycerone <=> Pyruvate + Glycerone phosphate (R01012, EC 2.7.1.121). Catalysed by phosphoenolpyruvate---glycerone phosphotransferase subunit DhaK: dhaK1 (JIR001_17330); phosphoenolpyruvate---glycerone phosphotransferase subunit DhaL: dhaK2 (JIR001_17340); phosphoenolpyruvate---glycerone phosphotransferase subunit DhaM: JIR001_17350.
